A KEGG organism pathway
Organism: Clostridium perfringens SM101 (Prokaryotes > Bacteria > Clostridia > Clostridium)
Genes are placed on KEGG's reference pathway by orthology. The organism may not use every step.

## Reactions
* Malonyl-CoA + Acyl-carrier protein => Malonyl-[acyl-carrier protein]. Malonyl-CoA + Acyl-carrier protein <=> CoA + Malonyl-[acyl-carrier protein] (R01626, EC 2.3.1.39). Catalysed by [acyl-carrier-protein] S-malonyltransferase: fabD (CPR_1137).
* Apo-[acyl-carrier protein] => Acyl-carrier protein. CoA + Apo-[acyl-carrier protein] <=> Adenosine 3',5'-bisphosphate + Acyl-carrier protein (R01625, EC 2.7.8.7). Catalysed by holo-[acyl-carrier protein] synthase: acpS (CPR_0282).

## Other genes on the map
* acpP (CPR_1691): acyl carrier protein [K02078]

This pathway is Mycolic acid biosynthesis - Clostridium perfringens SM101.
KEGG pathway cpr00074
Class: Metabolism > Lipid metabolism
